One subsystem of GCA_900447045.1 (dienerlab/2026_strain_course), a genome-scale metabolic model of an organism or community that the file does not name: 37 reactions and 3 genes.

reaction | equation | compartment | EC | gene rule | PMID
ATP:D-glucose 6-phosphotransferase | D-Glucose + ATP => H+ + ADP + D-glucose-6-phosphate | cytosol | 2.7.1.1, 2.7.1.2 | UAWH01000006_1_11 | -
ITP:D-glucose 6-phosphotransferase | D-Glucose + ITP => H+ + D-glucose-6-phosphate + IDP | cytosol | 2.7.1.1, 2.7.1.2 | UAWH01000006_1_11 | -
ATP:D-fructose 6-phosphotransferase | ATP + D-Fructose => H+ + ADP + D-fructose-6-phosphate | cytosol | 2.7.1.4 | UAWH01000005_1_90 or UAWH01000006_1_11 or UAWH01000014_1_299 | -
ITP:D-fructose 6-phosphotransferase | ITP + D-Fructose => H+ + IDP + D-fructose-6-phosphate | cytosol | 2.7.1.1, 2.7.1.2 | UAWH01000006_1_11 | -
dATP:D-glucose 6-phosphotransferase | D-Glucose + dATP => H+ + D-glucose-6-phosphate + dADP | cytosol | 2.7.1.1, 2.7.1.2 | UAWH01000006_1_11 | -
dATP:D-fructose 6-phosphotransferase | D-Fructose + dATP => H+ + D-fructose-6-phosphate + dADP | cytosol | 2.7.1.1, 2.7.1.2 | UAWH01000006_1_11 | -
ATP:D-mannose 6-phosphotransferase | ATP + D-Mannose => H+ + ADP + D-mannose-6-phosphate | cytosol | 2.7.1.1, 2.7.1.2 | UAWH01000006_1_11 | -
ITP:D-mannose 6-phosphotransferase | ITP + D-Mannose => H+ + IDP + D-mannose-6-phosphate | cytosol | 2.7.1.1, 2.7.1.2 | UAWH01000006_1_11 | -
dATP:D-mannose 6-phosphotransferase | dATP + D-Mannose => H+ + D-mannose-6-phosphate + dADP | cytosol | 2.7.1.1, 2.7.1.2 | UAWH01000006_1_11 | -
ATP:beta-D-glucose 6-phosphotransferase | beta-D-Glucose + ATP => H+ + ADP + beta-D-Glucose 6-phosphate | cytosol | 2.7.1.1, 2.7.1.2 | UAWH01000006_1_11 | -
ATP:D-glucosamine 6-phosphotransferase | ATP + GLUM => H+ + ADP + D-Glucosamine phosphate | cytosol | 2.7.1.1, 2.7.1.2 | UAWH01000006_1_11 | -
ITP:D-glucosamine 6-phosphotransferase | ITP + GLUM => H+ + IDP + D-Glucosamine phosphate | cytosol | 2.7.1.1, 2.7.1.2 | UAWH01000006_1_11 | -
dATP:D-glucosamine 6-phosphotransferase | dATP + GLUM => H+ + D-Glucosamine phosphate + dADP | cytosol | 2.7.1.1, 2.7.1.2 | UAWH01000006_1_11 | -
ATP:D-hexose 6-phosphotransferase | ATP + D-Hexose => ADP + D-Hexose 6-phosphate | cytosol | 2.7.1.1, 2.7.1.2 | UAWH01000006_1_11 | -
ITP:D-hexose 6-phosphotransferase | ITP + D-Hexose => IDP + D-Hexose 6-phosphate | cytosol | 2.7.1.1, 2.7.1.2 | UAWH01000006_1_11 | -
dATP:D-hexose 6-phosphotransferase | dATP + D-Hexose => dADP + D-Hexose 6-phosphate | cytosol | 2.7.1.1, 2.7.1.2 | UAWH01000006_1_11 | -
ATP:D-hexose 6-phosphotransferase | ATP + Sorbitol => H+ + ADP + Sorbitol 6-phosphate | cytosol | 2.7.1.1, 2.7.1.2 | UAWH01000006_1_11 | -
ITP:D-hexose 6-phosphotransferase | ITP + Sorbitol => H+ + IDP + Sorbitol 6-phosphate | cytosol | 2.7.1.1, 2.7.1.2 | UAWH01000006_1_11 | -
dATP:D-hexose 6-phosphotransferase | dATP + Sorbitol => H+ + dADP + Sorbitol 6-phosphate | cytosol | 2.7.1.1, 2.7.1.2 | UAWH01000006_1_11 | -
ITP:D-glucose 6-phosphotransferase | ITP + ALPHA-D-GLUCOSE => H+ + IDP + 6-O-phosphonato-alpha-D-glucopyranose | cytosol | 2.7.1.1, 2.7.1.2 | UAWH01000006_1_11 | -
ITP:D-glucose 6-phosphotransferase | beta-D-Glucose + ITP => H+ + IDP + beta-D-Glucose 6-phosphate | cytosol | 2.7.1.1, 2.7.1.2 | UAWH01000006_1_11 | -
ATP:D-fructose 6-phosphotransferase | ATP + D-Fructose => H+ + ADP + 6-O-phosphonato-beta-D-fructofuranose | cytosol | 2.7.1.4 | UAWH01000005_1_90 or UAWH01000006_1_11 or UAWH01000014_1_299 | -
ITP:D-fructose 6-phosphotransferase | ITP + D-Fructose => H+ + IDP + 6-O-phosphonato-beta-D-fructofuranose | cytosol | 2.7.1.1, 2.7.1.2 | UAWH01000006_1_11 | -
dATP:D-glucose 6-phosphotransferase | dATP + ALPHA-D-GLUCOSE => H+ + dADP + 6-O-phosphonato-alpha-D-glucopyranose | cytosol | 2.7.1.1, 2.7.1.2 | UAWH01000006_1_11 | -
dATP:D-glucose 6-phosphotransferase | beta-D-Glucose + dATP => H+ + dADP + beta-D-Glucose 6-phosphate | cytosol | 2.7.1.1, 2.7.1.2 | UAWH01000006_1_11 | -
dATP:D-fructose 6-phosphotransferase | D-Fructose + dATP => H+ + dADP + 6-O-phosphonato-beta-D-fructofuranose | cytosol | 2.7.1.1, 2.7.1.2 | UAWH01000006_1_11 | -
ATP:D-mannose 6-phosphotransferase | ATP + ALPHA-D-MANNOSE => H+ + ADP + D-mannose-6-phosphate | cytosol | 2.7.1.1, 2.7.1.2 | UAWH01000006_1_11 | -
ATP:D-mannose 6-phosphotransferase | ATP + beta-D-Mannose => H+ + ADP + D-mannose-6-phosphate | cytosol | 2.7.1.1, 2.7.1.2 | UAWH01000006_1_11 | -
ITP:D-mannose 6-phosphotransferase | ITP + ALPHA-D-MANNOSE => H+ + IDP + D-mannose-6-phosphate | cytosol | 2.7.1.1, 2.7.1.2 | UAWH01000006_1_11 | -
ITP:D-mannose 6-phosphotransferase | ITP + beta-D-Mannose => H+ + IDP + D-mannose-6-phosphate | cytosol | 2.7.1.1, 2.7.1.2 | UAWH01000006_1_11 | -
dATP:D-mannose 6-phosphotransferase | dATP + ALPHA-D-MANNOSE => H+ + D-mannose-6-phosphate + dADP | cytosol | 2.7.1.1, 2.7.1.2 | UAWH01000006_1_11 | -
dATP:D-mannose 6-phosphotransferase | dATP + beta-D-Mannose => H+ + D-mannose-6-phosphate + dADP | cytosol | 2.7.1.1, 2.7.1.2 | UAWH01000006_1_11 | -
ATP:alpha-D-glucose 6-phosphotransferase | ATP + ALPHA-D-GLUCOSE => H+ + ADP + 6-O-phosphonato-alpha-D-glucopyranose | cytosol | 2.7.1.1, 2.7.1.2 | UAWH01000006_1_11 | -
ATP:D-glucosamine 6-phosphotransferase | ATP + beta-D-Glucosamine => H+ + ADP + D-Glucosamine phosphate | cytosol | 2.7.1.1, 2.7.1.2 | UAWH01000006_1_11 | -
ITP:D-glucosamine 6-phosphotransferase | ITP + beta-D-Glucosamine => H+ + IDP + D-Glucosamine phosphate | cytosol | 2.7.1.1, 2.7.1.2 | UAWH01000006_1_11 | -
dATP:D-glucosamine 6-phosphotransferase | dATP + beta-D-Glucosamine => H+ + D-Glucosamine phosphate + dADP | cytosol | 2.7.1.1, 2.7.1.2 | UAWH01000006_1_11 | -
ATP:D-fructose 6-phosphotransferase | ATP + FRUCTOSE => H+ + ADP + 6-O-phosphonato-beta-D-fructofuranose | cytosol | 2.7.1.4 | UAWH01000005_1_90 or UAWH01000006_1_11 or UAWH01000014_1_299 | -

Subsystem: trehalose degradation IV